pyruvate fermentation to acetate II in an organism or community that the file does not name
Subsystem of output_orthofinder_from_ec042 (PaulineGHG/aucomana), a genome-scale metabolic model of an organism or community that the file does not name. It holds 3 reactions and 4 genes.

- ATP + acetate ⇌ ADP + acetyl phosphate in the cytosol. Acetate kinase, encoded by (ECIAI1_3264) or (ECIAI1_2371).
- phosphate + acetyl-CoA ⇌ acetyl phosphate + CoA in the cytosol. phosphate acetyltransferase, encoded by ECIAI1_2372.
- pyruvate + CoA + NAD+ → acetyl-CoA + CO2 + NADH in the cytosol. dihydrolipoamide acetyltransferase component (E2) of pyruvate dehydrogenase, encoded by ECIAI1_0113.